One subsystem of ecModel_batch (SysBioChalmers/EnzymeConstrained_humanModels), a genome-scale metabolic model of Homo sapiens: 571 reactions and 99 genes (part 2 of 4).

- 3alpha,7alpha,12alpha-trihydroxy-5beta-24-oxocholestanoyl-CoA + CoA → pmet_HMR_1652 in the peroxisome. (arm), encoded by ACAA1 or SCP2 or MYO5B.
- 1.8769e-05 prot_P09110 [extracellular] + pmet_HMR_1652 [peroxisome] → choloyl-CoA [peroxisome] + propanoyl-CoA [peroxisome]. (No1), encoded by ACAA1.
- choloyl-CoA [peroxisome] + H2O [peroxisome] + 1.5964e-07 prot_O14734 [extracellular] → cholate [peroxisome] + CoA [peroxisome] + H+ [peroxisome]. (No1), encoded by ACOT8.
- choloyl-CoA [peroxisome] + taurine [peroxisome] + 8.4175e-07 prot_Q14032 [extracellular] → CoA [peroxisome] + taurocholate [peroxisome]. (No1), encoded by BAAT.
- choloyl-CoA [peroxisome] + glycine [peroxisome] + 8.4175e-07 prot_Q14032 [extracellular] → CoA [peroxisome] + glycocholate [peroxisome]. Bile Acid Coenzyme A: Amino Acid N-Acyltransferase (No1), encoded by BAAT.
- chenodeoxycholoyl-CoA + 4 H+ + propanoyl-CoA → 25(R)DHCA-CoA + CoA + H2O in the peroxisome. Propanoyl Coenzyme A:Acetyl Coenzyme A C-Acyltransferase Bile Acid Biosynthesis (EC 2.3.1.16), encoded by (HADHB and ACAA2) or (ACAA1 and HADHB). Closed in the default model.
- 25(R)DHCA-CoA [peroxisome] + 4.5612e-06 prot_Q9UHK6 [extracellular] → 25(S)DHCA-CoA [peroxisome]. (No1), encoded by AMACR.
- 25(S)DHCA-CoA [peroxisome] + O2 [peroxisome] + 6.797e-06 prot_Q99424 [extracellular] → 3alpha,7alpha-dihydroxy-5beta-cholest-24-enoyl-CoA [peroxisome] + H2O2 [peroxisome]. (No1), encoded by ACOX2.
- 3alpha,7alpha-dihydroxy-5beta-cholest-24-enoyl-CoA [peroxisome] + H2O [peroxisome] + 3.858e-09 prot_Q08426 [extracellular] + 3.858e-09 prot_P09110 [extracellular] + 3.858e-09 prot_P51659 [extracellular] → (24R,25R)3alpha,7alpha,24-trihydroxy-5beta-cholestanoyl-CoA [peroxisome]. (No1), encoded by ACAA1 and EHHADH and HSD17B4.
- (24R,25R)3alpha,7alpha,24-trihydroxy-5beta-cholestanoyl-CoA [peroxisome] + NAD+ [peroxisome] + 1.5288e-07 prot_Q08426 [extracellular] + 1.5288e-07 prot_P09110 [extracellular] + 1.5288e-07 prot_P51659 [extracellular] → 3alpha,7alpha-dihydroxy-24-oxo-5beta-cholestanoyl coa [peroxisome] + H+ [peroxisome] + NADH [peroxisome]. (No1), encoded by ACAA1 and EHHADH and HSD17B4.
- 3alpha,7alpha-dihydroxy-24-oxo-5beta-cholestanoyl coa + CoA → pmet_HMR_1710 in the peroxisome. (arm), encoded by ACAA1 or SCP2 or MYO5B.
- 1.8769e-05 prot_P09110 [extracellular] + pmet_HMR_1710 [peroxisome] → chenodeoxycholoyl-CoA [peroxisome] + propanoyl-CoA [peroxisome]. (No1), encoded by ACAA1.
- chenodeoxycholoyl-CoA + H2O → pmet_HMR_1716 in the peroxisome. (arm), encoded by ACOT7 or ACOT2 or BAAT or ACOT4 or ACOT1 or ACOT6.
- 8.4175e-07 prot_O00154 [extracellular] + pmet_HMR_1716 [peroxisome] → chenodiol [peroxisome] + CoA [peroxisome] + H+ [peroxisome]. (No1), encoded by ACOT7.
- 8.4175e-07 prot_P49753 [extracellular] + pmet_HMR_1716 [peroxisome] → chenodiol [peroxisome] + CoA [peroxisome] + H+ [peroxisome]. (No2), encoded by ACOT2.
- 8.4175e-07 prot_Q14032 [extracellular] + pmet_HMR_1716 [peroxisome] → chenodiol [peroxisome] + CoA [peroxisome] + H+ [peroxisome]. (No3), encoded by BAAT.
- 8.4175e-07 prot_Q8N9L9 [extracellular] + pmet_HMR_1716 [peroxisome] → chenodiol [peroxisome] + CoA [peroxisome] + H+ [peroxisome]. (No4), encoded by ACOT4.
- 8.4175e-07 prot_Q86TX2 [extracellular] + pmet_HMR_1716 [peroxisome] → chenodiol [peroxisome] + CoA [peroxisome] + H+ [peroxisome]. (No5), encoded by ACOT1.
- 1.5964e-07 prot_Q3I5F7 [extracellular] + pmet_HMR_1716 [peroxisome] → chenodiol [peroxisome] + CoA [peroxisome] + H+ [peroxisome]. (No6), encoded by ACOT6.
- chenodeoxycholoyl-CoA [peroxisome] + taurine [peroxisome] + 8.4175e-07 prot_Q14032 [extracellular] → CoA [peroxisome] + taurochenodeoxycholate [peroxisome]. (No1), encoded by BAAT.
- chenodeoxycholoyl-CoA [peroxisome] + glycine [peroxisome] + 8.4175e-07 prot_Q14032 [extracellular] → CoA [peroxisome] + glycochenodeoxycholate [peroxisome]. Bile Acid Coenzyme A: Amino Acid N-Acyltransferase (No1), encoded by BAAT.
- 9.4162e-06 prot_P22307 [extracellular] + pmet_HMR_1710 [peroxisome] → chenodeoxycholoyl-CoA [peroxisome] + propanoyl-CoA [peroxisome]. (No2), encoded by SCP2.
- 1.8769e-05 prot_Q9ULV0 [extracellular] + pmet_HMR_1710 [peroxisome] → chenodeoxycholoyl-CoA [peroxisome] + propanoyl-CoA [peroxisome]. (No3), encoded by MYO5B.
- (24R,25R)3alpha,7alpha,24-trihydroxy-5beta-cholestanoyl-CoA [peroxisome] + 2 H+ [peroxisome] + 2 NADPH [peroxisome] + O2 [peroxisome] + 1.4172e-06 prot_P51659 [extracellular] → 3alpha,7alpha-dihydroxy-5beta-cholest-24-enoyl-CoA [peroxisome] + 3 H2O [peroxisome] + 2 NADP+ [peroxisome]. Hydroxysteroid (17-Beta) Dehydrogenase 4 (No1), encoded by HSD17B4.
- 3alpha,7alpha-dihydroxy-5beta-cholest-24-enoyl-CoA [peroxisome] + FADH2 [peroxisome] + 0.5 O2 [peroxisome] + 6.797e-06 prot_Q99424 [extracellular] → (24R,25R)3alpha,7alpha,24-trihydroxy-5beta-cholestanoyl-CoA [peroxisome] + FAD [peroxisome]. Acyl-Coenzyme A Oxidase 2, Branched Chain (No1), encoded by ACOX2.
- 7 3alpha,7alpha-dihydroxy-5beta-cholest-24-enoyl-CoA [peroxisome] + 3 CO2 [peroxisome] + 8 CoA [peroxisome] + 2 H2O [peroxisome] + 7.533e-05 prot_P22307 [extracellular] → 8 propanoyl-CoA [peroxisome] + 7 Chenodeoxyglycocholoyl Coenzyme A [peroxisome]. Peroxisomal Thiolase 2 (No1), encoded by SCP2.
- glycine [peroxisome] + Chenodeoxyglycocholoyl Coenzyme A [peroxisome] + 8.4175e-07 prot_Q14032 [extracellular] → CoA [peroxisome] + glycochenodeoxycholate [peroxisome]. Bile Acid Coenzyme A: Amino Acid N-Acyltransferase (No1), encoded by BAAT.
- 25(S)DHCA-CoA [peroxisome] + 4.5612e-06 prot_Q9UHK6 [extracellular] → 25(R)DHCA-CoA [peroxisome]. (reversible) (No1), encoded by AMACR.
- 25(R)DHCA-CoA [peroxisome] + 0.5 O2 [peroxisome] + 4.5612e-06 prot_Q9UHK6 [extracellular] → 3alpha,7alpha-dihydroxy-5beta-cholest-24-enoyl-CoA [peroxisome] + H2O [peroxisome]. Alpha-Methylacyl Coenzyme A Racemase (Reductase) (No1), encoded by AMACR.
- 25(R)DHCA-CoA [peroxisome] + CoA [peroxisome] + O2 [peroxisome] + 9.4162e-06 prot_P22307 [extracellular] → chenodeoxycholoyl-CoA [peroxisome] + H2O [peroxisome] + propanoyl-CoA [peroxisome]. Propionyl Coenzyme A C2-Trimethyltridecanoyltransferase (No1), encoded by SCP2.
- 9.4162e-06 prot_P22307 [extracellular] + pmet_HMR_1652 [peroxisome] → choloyl-CoA [peroxisome] + propanoyl-CoA [peroxisome]. (No2), encoded by SCP2.
- 1.8769e-05 prot_Q9ULV0 [extracellular] + pmet_HMR_1652 [peroxisome] → choloyl-CoA [peroxisome] + propanoyl-CoA [peroxisome]. (No3), encoded by MYO5B.
- 3alpha,7alpha,12alpha-trihydroxy-5beta-cholest-24-enoyl-CoA [peroxisome] + H+ [peroxisome] + NADPH [peroxisome] + O2 [peroxisome] + 1.4172e-06 prot_P51659 [extracellular] → 3alpha,7alpha,12alpha-trihydroxy-5beta-24-oxocholestanoyl-CoA [peroxisome] + H2O [peroxisome] + NADP+ [peroxisome]. Hydroxysteroid (17-Beta) Dehydrogenase 4 (No1), encoded by HSD17B4.
- 12.8601 prot_Q15067 [extracellular] + pmet_HMR_1638 [peroxisome] → 3alpha,7alpha,12alpha-trihydroxy-5beta-cholest-24-enoyl-CoA [peroxisome] + FAD [peroxisome] + 2 H2O [peroxisome]. (No2), encoded by ACOX1.
- 25(S)THCA-CoA + O2 → pmet_HMR_1639 in the peroxisome. (arm), encoded by ACOX3 or ACOX1.
- 12.8601 prot_O15254 [extracellular] + pmet_HMR_1639 [peroxisome] → 3alpha,7alpha,12alpha-trihydroxy-5beta-cholest-24-enoyl-CoA [peroxisome] + H2O2 [peroxisome]. (No1), encoded by ACOX3.
- 12.8601 prot_Q15067 [extracellular] + pmet_HMR_1639 [peroxisome] → 3alpha,7alpha,12alpha-trihydroxy-5beta-cholest-24-enoyl-CoA [peroxisome] + H2O2 [peroxisome]. (No2), encoded by ACOX1.
- 0.0095785 prot_O14975 [extracellular] + pmet_HMR_1625 [peroxisome] → 25(R)THCA-CoA [peroxisome] + AMP [peroxisome] + PPi [peroxisome]. (No2), encoded by SLC27A2.
- 25(R)THCA-CoA [mitochondria] + 4.5612e-06 prot_Q9UHK6 [extracellular] → 25(S)THCA-CoA [mitochondria]. (No1), encoded by AMACR.
- 25(S)THCA-CoA + O2 → pmet_HMR_1637 in the mitochondria. (arm), encoded by ACOX3 or ACOX1.
- 12.8601 prot_O15254 [extracellular] + pmet_HMR_1637 [mitochondria] → 3alpha,7alpha,12alpha-trihydroxy-5beta-cholest-24-enoyl-CoA [mitochondria] + H2O2 [mitochondria]. (No1), encoded by ACOX3.
- 12.8601 prot_Q15067 [extracellular] + pmet_HMR_1637 [mitochondria] → 3alpha,7alpha,12alpha-trihydroxy-5beta-cholest-24-enoyl-CoA [mitochondria] + H2O2 [mitochondria]. (No2), encoded by ACOX1.
- 3alpha,7alpha,12alpha-trihydroxy-5beta-24-oxocholestanoyl-CoA + CoA → pmet_HMR_1653 in the mitochondria. (arm), encoded by ACAA1 or SCP2 or MYO5B.
- 1.8769e-05 prot_P09110 [extracellular] + pmet_HMR_1653 [mitochondria] → choloyl-CoA [mitochondria] + propanoyl-CoA [mitochondria]. (No1), encoded by ACAA1.
- choloyl-CoA [mitochondria] + H2O [mitochondria] + 1.5964e-07 prot_O14734 [extracellular] → cholate [mitochondria] + CoA [mitochondria] + H+ [mitochondria]. (No1), encoded by ACOT8.
- H2O + propanoyl-CoA → pmet_HMR_3799 in the mitochondria. (arm), encoded by ACOT7 or ACOT2 or BAAT or ACOT4 or ACOT1 or ACOT6.
- 8.4175e-07 prot_O00154 [extracellular] + pmet_HMR_3799 [mitochondria] → CoA [mitochondria] + H+ [mitochondria] + propanoate [mitochondria]. (No1), encoded by ACOT7.
- 8.4175e-07 prot_P49753 [extracellular] + pmet_HMR_3799 [mitochondria] → CoA [mitochondria] + H+ [mitochondria] + propanoate [mitochondria]. (No2), encoded by ACOT2.
- 8.4175e-07 prot_Q14032 [extracellular] + pmet_HMR_3799 [mitochondria] → CoA [mitochondria] + H+ [mitochondria] + propanoate [mitochondria]. (No3), encoded by BAAT.
- 8.4175e-07 prot_Q8N9L9 [extracellular] + pmet_HMR_3799 [mitochondria] → CoA [mitochondria] + H+ [mitochondria] + propanoate [mitochondria]. (No4), encoded by ACOT4.
- 8.4175e-07 prot_Q86TX2 [extracellular] + pmet_HMR_3799 [mitochondria] → CoA [mitochondria] + H+ [mitochondria] + propanoate [mitochondria]. (No5), encoded by ACOT1.
- 1.5964e-07 prot_Q3I5F7 [extracellular] + pmet_HMR_3799 [mitochondria] → CoA [mitochondria] + H+ [mitochondria] + propanoate [mitochondria]. (No6), encoded by ACOT6.
- H2O [mitochondria] + propanoyl-CoA [mitochondria] + chenodeoxycholoyl-CoA [mitochondria] + 1.4172e-07 prot_P22307 [extracellular] → CoA [mitochondria] + O2 [mitochondria] + 25(R)DHCA-CoA [mitochondria]. Propionyl Coenzyme A C2-Trimethyltridecanoyltransferase (reversible) (No1), encoded by SCP2.
- CoA [mitochondria] + O2 [mitochondria] + 25(R)DHCA-CoA [mitochondria] + 9.4162e-06 prot_P22307 [extracellular] → H2O [mitochondria] + propanoyl-CoA [mitochondria] + chenodeoxycholoyl-CoA [mitochondria]. Propionyl Coenzyme A C2-Trimethyltridecanoyltransferase (No1), encoded by SCP2.
- H2O + chenodeoxycholoyl-CoA → pmet_RE1835M in the mitochondria. Palmitoyl Coenzyme A Hydrolase (arm), encoded by ACOT7 or ACOT2.
- 8.4175e-07 prot_O00154 [extracellular] + pmet_RE1835M [mitochondria] → CoA [mitochondria] + H+ [mitochondria] + Chenodeoxycholate [mitochondria]. Palmitoyl Coenzyme A Hydrolase (No1), encoded by ACOT7.
- CoA + H+ + Chenodeoxycholate → pmet_RE1835M_REV in the mitochondria. Palmitoyl Coenzyme A Hydrolase (reversible) (arm), encoded by ACOT7 or ACOT2.
- 8.4175e-07 prot_O00154 [extracellular] + pmet_RE1835M_REV [mitochondria] → H2O [mitochondria] + chenodeoxycholoyl-CoA [mitochondria]. Palmitoyl Coenzyme A Hydrolase (reversible) (No1), encoded by ACOT7.
- 8.4175e-07 prot_P49753 [extracellular] + pmet_RE1835M_REV [mitochondria] → H2O [mitochondria] + chenodeoxycholoyl-CoA [mitochondria]. Palmitoyl Coenzyme A Hydrolase (reversible) (No2), encoded by ACOT2.
- 8.4175e-07 prot_P49753 [extracellular] + pmet_RE1835M [mitochondria] → CoA [mitochondria] + H+ [mitochondria] + Chenodeoxycholate [mitochondria]. Palmitoyl Coenzyme A Hydrolase (No2), encoded by ACOT2.
- 9.4162e-06 prot_P22307 [extracellular] + pmet_HMR_1653 [mitochondria] → choloyl-CoA [mitochondria] + propanoyl-CoA [mitochondria]. (No2), encoded by SCP2.
- 1.8769e-05 prot_Q9ULV0 [extracellular] + pmet_HMR_1653 [mitochondria] → choloyl-CoA [mitochondria] + propanoyl-CoA [mitochondria]. (No3), encoded by MYO5B.
- ATP + choloyl-CoA + H2O → pmet_HMR_1659 in the cytosol. (arm), encoded by IDH3G or PDZD4 or ABCD1 or SLC6A8 or PNCK or DUSP9 or SSR4 or SRPK3 or BCAP31 or PLXNB3 or L1CAM.
- 2.8058e-05 prot_P51553 [extracellular] + pmet_HMR_1659 [cytosol] → ADP [cytosol] + choloyl-CoA [peroxisome] + H+ [cytosol] + Pi [cytosol]. (No1), encoded by IDH3G.
- pmet_HMR_1659 [cytosol] + 2.8058e-05 prot_Q76G19 [extracellular] → ADP [cytosol] + choloyl-CoA [peroxisome] + H+ [cytosol] + Pi [cytosol]. (No2), encoded by PDZD4.
- pmet_HMR_1659 [cytosol] + 2.8058e-05 prot_P33897 [extracellular] → ADP [cytosol] + choloyl-CoA [peroxisome] + H+ [cytosol] + Pi [cytosol]. (No3), encoded by ABCD1.
- pmet_HMR_1659 [cytosol] + 2.8058e-05 prot_P48029 [extracellular] → ADP [cytosol] + choloyl-CoA [peroxisome] + H+ [cytosol] + Pi [cytosol]. (No4), encoded by SLC6A8.
- pmet_HMR_1659 [cytosol] + 2.8058e-05 prot_Q6P2M8 [extracellular] → ADP [cytosol] + choloyl-CoA [peroxisome] + H+ [cytosol] + Pi [cytosol]. (No5), encoded by PNCK.
- 1.0767e-06 prot_Q99956 [extracellular] + pmet_HMR_1659 [cytosol] → ADP [cytosol] + choloyl-CoA [peroxisome] + H+ [cytosol] + Pi [cytosol]. (No6), encoded by DUSP9.
- pmet_HMR_1659 [cytosol] + 2.8058e-05 prot_P51571 [extracellular] → ADP [cytosol] + choloyl-CoA [peroxisome] + H+ [cytosol] + Pi [cytosol]. (No7), encoded by SSR4.
- pmet_HMR_1659 [cytosol] + 1.7361 prot_Q9UPE1 [extracellular] → ADP [cytosol] + choloyl-CoA [peroxisome] + H+ [cytosol] + Pi [cytosol]. (No8), encoded by SRPK3.
- pmet_HMR_1659 [cytosol] + 2.8058e-05 prot_P51572 [extracellular] → ADP [cytosol] + choloyl-CoA [peroxisome] + H+ [cytosol] + Pi [cytosol]. (No9), encoded by BCAP31.
- pmet_HMR_1659 [cytosol] + 2.8058e-05 prot_Q9ULL4 [extracellular] → ADP [cytosol] + choloyl-CoA [peroxisome] + H+ [cytosol] + Pi [cytosol]. (No10), encoded by PLXNB3.
- pmet_HMR_1659 [cytosol] + 2.8058e-05 prot_P32004 [extracellular] → ADP [cytosol] + choloyl-CoA [peroxisome] + H+ [cytosol] + Pi [cytosol]. (No11), encoded by L1CAM.
- choloyl-CoA [cytosol] + H2O [cytosol] + 1.5964e-07 prot_O14734 [extracellular] → cholate [cytosol] + CoA [cytosol] + H+ [cytosol]. (No1), encoded by ACOT8.
- cholate [cytosol] + H2O [cytosol] + NADP+ [cytosol] + 0.0023148 prot_P22680 [extracellular] → 3alpha,12alpha-dihydroxy-5beta-cholanate [cytosol] + H+ [cytosol] + NADPH [cytosol] + O2 [cytosol]. (No1), encoded by CYP7A1.
- cholate [cytosol] + H+ [cytosol] + NADPH [cytosol] + O2 [cytosol] + 2.1786e-05 prot_P08684 [extracellular] → 2 H2O [cytosol] + NADP+ [cytosol] + 3-Dehydrocholic acid; 3oxo-7alpha,12alpha-Dihydroxy-5beta-cholan-24-oic acid [cytosol]. 3-dehydrocholic acid formation (No1), encoded by CYP3A4.
- cholate [cytosol] + UDP-glucuronate [cytosol] + 1.9399e-07 prot_Q9Y4X1 [extracellular] → UDP [cytosol] + Cholic acid-24glucuronide, CA-24G [cytosol]. UDP-Glucuronosyltransferase (UGT) cytosolic (cholic acid) (No1), encoded by UGT2A1.
- 3alpha,7alpha-dihydroxy-5beta-cholestanate + ATP + CoA → pmet_HMR_1699 in the endoplasmic reticulum. (arm), encoded by SLC27A5 or SLC27A2.
- 0.00017815 prot_Q9Y2P5 [extracellular] + pmet_HMR_1699 [endoplasmic reticulum] → 25(R)DHCA-CoA [endoplasmic reticulum] + AMP [endoplasmic reticulum] + PPi [endoplasmic reticulum]. (No1), encoded by SLC27A5.
- 25(R)DHCA-CoA [endoplasmic reticulum] + 0.5 O2 [endoplasmic reticulum] + 4.5612e-06 prot_Q9UHK6 [extracellular] → H2O [endoplasmic reticulum] + 3alpha,7alpha-dihydroxy-5beta-cholest-24-enoyl-CoA [endoplasmic reticulum]. Alpha-Methylacyl Coenzyme A Racemase (Reductase) (No1), encoded by AMACR.
- 0.0095785 prot_O14975 [extracellular] + pmet_HMR_1699 [endoplasmic reticulum] → 25(R)DHCA-CoA [endoplasmic reticulum] + AMP [endoplasmic reticulum] + PPi [endoplasmic reticulum]. (No2), encoded by SLC27A2.
- 3alpha,7alpha-dihydroxy-5beta-cholestanate + ATP + CoA → pmet_HMR_1700 in the peroxisome. (arm), encoded by SLC27A5 or SLC27A2.
- 0.00017815 prot_Q9Y2P5 [extracellular] + pmet_HMR_1700 [peroxisome] → 25(R)DHCA-CoA [peroxisome] + AMP [peroxisome] + PPi [peroxisome]. (No1), encoded by SLC27A5.
- 0.0095785 prot_O14975 [extracellular] + pmet_HMR_1700 [peroxisome] → 25(R)DHCA-CoA [peroxisome] + AMP [peroxisome] + PPi [peroxisome]. (No2), encoded by SLC27A2.
- cholesterol [cytosol] + H+ [cytosol] + NADPH [cytosol] + O2 [cytosol] + 0.0025253 prot_Q9Y6A2 [extracellular] → 24-hydroxycholesterol [cytosol] + H2O [cytosol] + NADP+ [cytosol]. (No1), encoded by CYP46A1.
- 24-hydroxycholesterol [cytosol] + H+ [cytosol] + NADPH [cytosol] + O2 [cytosol] + 0.00010808 prot_Q9NYL5 [extracellular] → cholest-5-ene-3beta,7alpha,24(S)-triol [cytosol] + H2O [cytosol] + NADP+ [cytosol]. (No1), encoded by CYP39A1.
- cholest-5-ene-3beta,7alpha,24(S)-triol [cytosol] + NAD+ [cytosol] + 0.0015753 prot_Q9H2F3 [extracellular] → 4-cholesten-7alpha,24(S)-diol-3-one [cytosol] + H+ [cytosol] + NADH [cytosol]. (No1), encoded by HSD3B7.
- 4-cholesten-7alpha,24(S)-diol-3-one [cytosol] + H+ [cytosol] + NADPH [cytosol] + O2 [cytosol] + 0.00061492 prot_Q9UNU6 [extracellular] → 4-cholesten-7alpha,12alpha,24(S)-triol-3-one [cytosol] + H2O [cytosol] + NADP+ [cytosol]. (No1), encoded by CYP8B1.
- 4-cholesten-7alpha,12alpha,24(S)-triol-3-one [cytosol] + H+ [cytosol] + NADPH [cytosol] + 0.0014245 prot_P51857 [extracellular] → 5beta-cholestan-7alpha,12alpha,24(S)-triol-3-one [cytosol] + NADP+ [cytosol]. (No1), encoded by AKR1D1.
- 5beta-cholestan-7alpha,12alpha,24(S)-triol-3-one [cytosol] + H+ [cytosol] + NADPH [cytosol] + 0.0036075 prot_P17516 [extracellular] → 5beta-cholestan-3alpha,7alpha,12alpha,24(S)-tetrol [cytosol] + NADP+ [cytosol]. (No1), encoded by AKR1C4.
- 4-cholesten-7alpha,24(S)-diol-3-one [cytosol] + H+ [cytosol] + NADPH [cytosol] + 0.0014245 prot_P51857 [extracellular] → 5beta-cholestan-7alpha,24(S)-diol-3-one [cytosol] + NADP+ [cytosol]. (No1), encoded by AKR1D1.
- 5beta-cholestan-7alpha,24(S)-diol-3-one [cytosol] + H+ [cytosol] + NADPH [cytosol] + 0.0036075 prot_P17516 [extracellular] → 5beta-cholestan-3alpha,7alpha,24(S)-triol [cytosol] + NADP+ [cytosol]. (No1), encoded by AKR1C4.
- 5beta-cholestan-3alpha,7alpha,12alpha,24(S)-tetrol [mitochondria] + H+ [mitochondria] + NADPH [mitochondria] + O2 [mitochondria] + 0.0038052 prot_Q02318 [extracellular] → 5beta-cholestan-3alpha,7alpha,12alpha,24(S),27-pentol [mitochondria] + H2O [mitochondria] + NADP+ [mitochondria]. (No1), encoded by CYP27A1.
- 5beta-cholestan-3alpha,7alpha,12alpha,24(S),27-pentol [mitochondria] + H+ [mitochondria] + NADPH [mitochondria] + O2 [mitochondria] + 0.0038052 prot_Q02318 [extracellular] → 3alpha,7alpha,12alpha,24(S)-tetrahydroxy-5beta-cholestan-27-al [mitochondria] + 2 H2O [mitochondria] + NADP+ [mitochondria]. (No1), encoded by CYP27A1.
- 3alpha,7alpha,12alpha,24(S)-tetrahydroxy-5beta-cholestan-27-al [mitochondria] + NADPH [mitochondria] + O2 [mitochondria] + 0.0038052 prot_Q02318 [extracellular] → H2O [mitochondria] + NADP+ [mitochondria] + tetraHCA [mitochondria]. (No1), encoded by CYP27A1.
- 5beta-cholestan-3alpha,7alpha,24(S)-triol [mitochondria] + H+ [mitochondria] + NADPH [mitochondria] + O2 [mitochondria] + 0.0038052 prot_Q02318 [extracellular] → 5beta-cholestan-3alpha,7alpha,24(S),27-tetrol [mitochondria] + H2O [mitochondria] + NADP+ [mitochondria]. (No1), encoded by CYP27A1.
- 5beta-cholestan-3alpha,7alpha,24(S),27-tetrol [mitochondria] + H+ [mitochondria] + NADPH [mitochondria] + O2 [mitochondria] + 0.0038052 prot_Q02318 [extracellular] → 3alpha,7alpha,24(S)-trihydroxy-5beta-cholestan-27-al [mitochondria] + 2 H2O [mitochondria] + NADP+ [mitochondria]. (No1), encoded by CYP27A1.
- 3alpha,7alpha,24(S)-trihydroxy-5beta-cholestan-27-al [mitochondria] + NADPH [mitochondria] + O2 [mitochondria] + 0.0038052 prot_Q02318 [extracellular] → 3,7,24THCA [mitochondria] + H2O [mitochondria] + NADP+ [mitochondria]. (No1), encoded by CYP27A1.
- ATP + CoA + tetraHCA → pmet_HMR_1754 in the cytosol. (arm), encoded by SLC27A5 or SLC27A2.
- 0.00017815 prot_Q9Y2P5 [extracellular] + pmet_HMR_1754 [cytosol] → 25(R)TetraHCA-CoA [cytosol] + AMP [cytosol] + PPi [cytosol]. (No1), encoded by SLC27A5.
- 0.0095785 prot_O14975 [extracellular] + pmet_HMR_1754 [cytosol] → 25(R)TetraHCA-CoA [cytosol] + AMP [cytosol] + PPi [cytosol]. (No2), encoded by SLC27A2.
- 3,7,24THCA + ATP + CoA → pmet_HMR_1756 in the cytosol. (arm), encoded by SLC27A5 or SLC27A2.
- 0.00017815 prot_Q9Y2P5 [extracellular] + pmet_HMR_1756 [cytosol] → 3,7,24THCA-CoA [cytosol] + AMP [cytosol] + PPi [cytosol]. (No1), encoded by SLC27A5.
- 0.0095785 prot_O14975 [extracellular] + pmet_HMR_1756 [cytosol] → 3,7,24THCA-CoA [cytosol] + AMP [cytosol] + PPi [cytosol]. (No2), encoded by SLC27A2.
- 25(R)TetraHCA-CoA [peroxisome] + 4.5612e-06 prot_Q9UHK6 [extracellular] → (24R,25R)3alpha,7alpha,12alpha,24-tetrahydroxy-5beta-cholestanoyl-CoA [peroxisome]. (No1), encoded by AMACR.
- 3,7,24THCA-CoA [peroxisome] + 4.5612e-06 prot_Q9UHK6 [extracellular] → (24R,25R)3alpha,7alpha,24-trihydroxy-5beta-cholestanoyl-CoA [peroxisome]. (No1), encoded by AMACR.
- cholesterol [mitochondria] + H+ [mitochondria] + NADPH [mitochondria] + O2 [mitochondria] + 0.023742 prot_Q02318 [extracellular] → 27-hydroxycholesterol [mitochondria] + H2O [mitochondria] + NADP+ [mitochondria]. (No1), encoded by CYP27A1.
- 27-hydroxycholesterol [cytosol] + H+ [cytosol] + NADPH [cytosol] + O2 [cytosol] + 0.0084175 prot_O75881 [extracellular] → cholest-5-ene-3beta,7alpha,27-triol [cytosol] + H2O [cytosol] + NADP+ [cytosol]. (No1), encoded by CYP7B1.
- cholest-5-ene-3beta,7alpha,27-triol + H+ + 2 NADPH + 2 O2 → 3 H2O + 2 NADP+ + 3beta,7alpha-dihydroxy-5-cholestenoate in the cytosol. RE2632 (EC 2.1.1.13), no gene assigned.
- NADP+ + 3beta,7alpha-dihydroxy-5-cholestenoate → H+ + NADPH + 7alpha-hydroxy-3-oxo-4-cholestenoic acid in the cytosol. RE1829, no gene assigned.
- H+ + NADPH + 7alpha-hydroxy-3-oxo-4-cholestenoic acid → NADP+ + 3beta,7alpha-dihydroxy-5-cholestenoate in the cytosol. RE1829C (reversible), no gene assigned.
- cholest-5-ene-3beta,7alpha,27-triol [cytosol] + NAD+ [cytosol] + 0.0015753 prot_Q9H2F3 [extracellular] → 4-cholesten-7alpha,27-diol-3-one [cytosol] + H+ [cytosol] + NADH [cytosol]. (No1), encoded by HSD3B7.
- 4-cholesten-7alpha,27-diol-3-one [cytosol] + H+ [cytosol] + NADPH [cytosol] + O2 [cytosol] + 0.00061492 prot_Q9UNU6 [extracellular] → 4-cholesten-7alpha,12alpha,27-triol-3-one [cytosol] + H2O [cytosol] + NADP+ [cytosol]. (No1), encoded by CYP8B1.
- 4-cholesten-7alpha,12alpha,27-triol-3-one [cytosol] + H+ [cytosol] + NADPH [cytosol] + 0.0014245 prot_P51857 [extracellular] → 5beta-cholestan-7alpha,12alpha,27-triol-3-one [cytosol] + NADP+ [cytosol]. (No1), encoded by AKR1D1.
- 5beta-cholestan-7alpha,12alpha,27-triol-3-one [cytosol] + H+ [cytosol] + NADPH [cytosol] + 0.0036075 prot_P17516 [extracellular] → 5beta-cholestane-3alpha,7alpha,12alpha,26-tetrol [cytosol] + NADP+ [cytosol]. (No1), encoded by AKR1C4.
- 4-cholesten-7alpha,27-diol-3-one [cytosol] + H+ [cytosol] + NADPH [cytosol] + 0.0014245 prot_P51857 [extracellular] → 5beta-cholestan-7alpha,27-diol-3-one [cytosol] + NADP+ [cytosol]. (No1), encoded by AKR1D1.
- 5beta-cholestan-7alpha,27-diol-3-one [cytosol] + H+ [cytosol] + NADPH [cytosol] + 0.0036075 prot_P17516 [extracellular] → 5beta-cholestane-3alpha,7alpha,26-triol [cytosol] + NADP+ [cytosol]. (No1), encoded by AKR1C4.
- 5beta-cholestane-3alpha,7alpha,26-triol + NAD+ → pmet_HMR_1684_REV in the cytosol. (reversible) (arm), encoded by ADHFE1 or ADH6 or ADH1A or ADH7 or ADH1B or ADH5 or ADH4 or ADH1C.
- 0.0064977 prot_Q8IWW8 [extracellular] + pmet_HMR_1684_REV [cytosol] → 3alpha,7alpha-dihydroxy-5beta-cholestan-26-al [cytosol] + H+ [cytosol] + NADH [cytosol]. (reversible) (No1), encoded by ADHFE1.
- 3alpha,7alpha-dihydroxy-5beta-cholestan-26-al + H2O + NADP+ → 3alpha,7alpha-dihydroxy-5beta-cholestanate + 2 H+ + NADPH in the cytosol. RE1807 (EC 5.3.3.8), no gene assigned.
- 3alpha,7alpha-dihydroxy-5beta-cholestanate + 2 H+ + NADPH → 3alpha,7alpha-dihydroxy-5beta-cholestan-26-al + H2O + NADP+ in the cytosol. RE1807C (reversible) (EC 5.3.3.8), no gene assigned.
- 3alpha,7alpha-dihydroxy-5beta-cholestan-26-al + H+ + NADH → NAD+ + 5Beta-Cholestane-3Alpha,7Alpha,27-Triol in the cytosol. RE1804C (reversible) (EC 1.5.3.11), no gene assigned.
- NAD+ + 5Beta-Cholestane-3Alpha,7Alpha,27-Triol → 3alpha,7alpha-dihydroxy-5beta-cholestan-26-al + H+ + NADH in the cytosol. RE1804 (EC 1.5.3.11), no gene assigned.
- 3alpha,7alpha-dihydroxy-5beta-cholestan-26-al + H+ + NADH → pmet_HMR_1684 in the cytosol. (arm), encoded by ADHFE1 or ADH6 or ADH1A or ADH7 or ADH1B or ADH5 or ADH4 or ADH1C.
- 0.0064977 prot_Q8IWW8 [extracellular] + pmet_HMR_1684 [cytosol] → 5beta-cholestane-3alpha,7alpha,26-triol [cytosol] + NAD+ [cytosol]. (No1), encoded by ADHFE1.
- 3.1281e-05 prot_P28332 [extracellular] + pmet_HMR_1684 [cytosol] → 5beta-cholestane-3alpha,7alpha,26-triol [cytosol] + NAD+ [cytosol]. (No2), encoded by ADH6.
- 3.1281e-05 prot_P07327 [extracellular] + pmet_HMR_1684 [cytosol] → 5beta-cholestane-3alpha,7alpha,26-triol [cytosol] + NAD+ [cytosol]. (No3), encoded by ADH1A.
- 3.1281e-05 prot_P40394 [extracellular] + pmet_HMR_1684 [cytosol] → 5beta-cholestane-3alpha,7alpha,26-triol [cytosol] + NAD+ [cytosol]. (No4), encoded by ADH7.
- 3.1281e-05 prot_P00325 [extracellular] + pmet_HMR_1684 [cytosol] → 5beta-cholestane-3alpha,7alpha,26-triol [cytosol] + NAD+ [cytosol]. (No5), encoded by ADH1B.
- 5.4466e-07 prot_P11766 [extracellular] + pmet_HMR_1684 [cytosol] → 5beta-cholestane-3alpha,7alpha,26-triol [cytosol] + NAD+ [cytosol]. (No6), encoded by ADH5.
- 3.1281e-05 prot_P08319 [extracellular] + pmet_HMR_1684 [cytosol] → 5beta-cholestane-3alpha,7alpha,26-triol [cytosol] + NAD+ [cytosol]. (No7), encoded by ADH4.
- 3.1281e-05 prot_P00326 [extracellular] + pmet_HMR_1684 [cytosol] → 5beta-cholestane-3alpha,7alpha,26-triol [cytosol] + NAD+ [cytosol]. (No8), encoded by ADH1C.
- 3alpha,7alpha-dihydroxy-5beta-cholestan-26-al + H2O + NAD+ → pmet_HMR_1692 in the cytosol. (arm), encoded by ALDH3A2 or ALDH2 or ALDH1B1 or ALDH9A1 or ALDH7A1.
- 7.9365e-05 prot_P51648 [extracellular] + pmet_HMR_1692 [cytosol] → 3alpha,7alpha-dihydroxy-5beta-cholestanate [cytosol] + 2 H+ [cytosol] + NADH [cytosol]. (No1), encoded by ALDH3A2.
- 3alpha,7alpha-dihydroxy-5beta-cholestanate + ATP + CoA → pmet_HMR_1697 in the cytosol. (arm), encoded by SLC27A5 or SLC27A2.
- 0.00017815 prot_Q9Y2P5 [extracellular] + pmet_HMR_1697 [cytosol] → 25(R)DHCA-CoA [cytosol] + AMP [cytosol] + PPi [cytosol]. (No1), encoded by SLC27A5.
- 25(R)DHCA-CoA + CoA + O2 → chenodeoxycholoyl-CoA + H2O + propanoyl-CoA in the cytosol. Propionyl Coenzyme A C2-Trimethyltridecanoyltransferase (EC 2.3.1.154), no gene assigned.
- 0.0095785 prot_O14975 [extracellular] + pmet_HMR_1697 [cytosol] → 25(R)DHCA-CoA [cytosol] + AMP [cytosol] + PPi [cytosol]. (No2), encoded by SLC27A2.
- 3alpha,7alpha-dihydroxy-5beta-cholestanate + 2 H+ + NADH → pmet_HMR_1692_REV in the cytosol. (reversible) (arm), encoded by ALDH3A2 or ALDH2 or ALDH1B1 or ALDH9A1 or ALDH7A1.
- 1.1574e-06 prot_P51648 [extracellular] + pmet_HMR_1692_REV [cytosol] → 3alpha,7alpha-dihydroxy-5beta-cholestan-26-al [cytosol] + H2O [cytosol] + NAD+ [cytosol]. (reversible) (No1), encoded by ALDH3A2.
- 1.1574e-06 prot_P05091 [extracellular] + pmet_HMR_1692_REV [cytosol] → 3alpha,7alpha-dihydroxy-5beta-cholestan-26-al [cytosol] + H2O [cytosol] + NAD+ [cytosol]. (reversible) (No2), encoded by ALDH2.
- 1.1574e-06 prot_P30837 [extracellular] + pmet_HMR_1692_REV [cytosol] → 3alpha,7alpha-dihydroxy-5beta-cholestan-26-al [cytosol] + H2O [cytosol] + NAD+ [cytosol]. (reversible) (No3), encoded by ALDH1B1.
- 1.1574e-06 prot_P49189 [extracellular] + pmet_HMR_1692_REV [cytosol] → 3alpha,7alpha-dihydroxy-5beta-cholestan-26-al [cytosol] + H2O [cytosol] + NAD+ [cytosol]. (reversible) (No4), encoded by ALDH9A1.
- 1.1574e-06 prot_P49419 [extracellular] + pmet_HMR_1692_REV [cytosol] → 3alpha,7alpha-dihydroxy-5beta-cholestan-26-al [cytosol] + H2O [cytosol] + NAD+ [cytosol]. (reversible) (No5), encoded by ALDH7A1.
- 7.9365e-05 prot_P05091 [extracellular] + pmet_HMR_1692 [cytosol] → 3alpha,7alpha-dihydroxy-5beta-cholestanate [cytosol] + 2 H+ [cytosol] + NADH [cytosol]. (No2), encoded by ALDH2.
- 7.9365e-05 prot_P30837 [extracellular] + pmet_HMR_1692 [cytosol] → 3alpha,7alpha-dihydroxy-5beta-cholestanate [cytosol] + 2 H+ [cytosol] + NADH [cytosol]. (No3), encoded by ALDH1B1.
- 7.9365e-05 prot_P49189 [extracellular] + pmet_HMR_1692 [cytosol] → 3alpha,7alpha-dihydroxy-5beta-cholestanate [cytosol] + 2 H+ [cytosol] + NADH [cytosol]. (No4), encoded by ALDH9A1.
- 7.9365e-05 prot_P49419 [extracellular] + pmet_HMR_1692 [cytosol] → 3alpha,7alpha-dihydroxy-5beta-cholestanate [cytosol] + 2 H+ [cytosol] + NADH [cytosol]. (No5), encoded by ALDH7A1.
- 0.00038742 prot_P28332 [extracellular] + pmet_HMR_1684_REV [cytosol] → 3alpha,7alpha-dihydroxy-5beta-cholestan-26-al [cytosol] + H+ [cytosol] + NADH [cytosol]. (reversible) (No2), encoded by ADH6.
- 0.00038742 prot_P07327 [extracellular] + pmet_HMR_1684_REV [cytosol] → 3alpha,7alpha-dihydroxy-5beta-cholestan-26-al [cytosol] + H+ [cytosol] + NADH [cytosol]. (reversible) (No3), encoded by ADH1A.
- 0.00038742 prot_P40394 [extracellular] + pmet_HMR_1684_REV [cytosol] → 3alpha,7alpha-dihydroxy-5beta-cholestan-26-al [cytosol] + H+ [cytosol] + NADH [cytosol]. (reversible) (No4), encoded by ADH7.
- 0.00038742 prot_P00325 [extracellular] + pmet_HMR_1684_REV [cytosol] → 3alpha,7alpha-dihydroxy-5beta-cholestan-26-al [cytosol] + H+ [cytosol] + NADH [cytosol]. (reversible) (No5), encoded by ADH1B.
- 1.5288e-07 prot_P11766 [extracellular] + pmet_HMR_1684_REV [cytosol] → 3alpha,7alpha-dihydroxy-5beta-cholestan-26-al [cytosol] + H+ [cytosol] + NADH [cytosol]. (reversible) (No6), encoded by ADH5.
- 0.00038742 prot_P08319 [extracellular] + pmet_HMR_1684_REV [cytosol] → 3alpha,7alpha-dihydroxy-5beta-cholestan-26-al [cytosol] + H+ [cytosol] + NADH [cytosol]. (reversible) (No7), encoded by ADH4.
- 0.00038742 prot_P00326 [extracellular] + pmet_HMR_1684_REV [cytosol] → 3alpha,7alpha-dihydroxy-5beta-cholestan-26-al [cytosol] + H+ [cytosol] + NADH [cytosol]. (reversible) (No8), encoded by ADH1C.

Subsystem: Bile acid biosynthesis